Maltose and Maltodextrin Utilization in an organism or community that the file does not name
Subsystem of Opt171101_1.gapfilled (migp11/consistency-analysis), a genome-scale metabolic model of an organism or community that the file does not name. It holds 7 reactions and 6 genes.

1. maltose transport via PEP:Pyr PTS
   Phosphoenolpyruvate [cytosol] + Maltose [extracellular] <=> maltose-6-phosphate [cytosol] + Pyruvate [cytosol]
   Genes: peg.668

2. Maltose-6'-phosphate 6-phosphoglucohydrolase, EC 3.2.1.122
   maltose-6-phosphate + H2O <=> D-Glucose + D-glucose-6-phosphate  (cytosol)
   Genes: MODULAR_GAPFILLING

3. alpha-D-Glucoside glucohydrolase, EC 3.2.1.20
   H2O + Maltose <=> 2 D-Glucose  (cytosol)
   Genes: peg.284

4. Maltodextrin glucosidase (maltotetraose)
   Maltotetraose + H2O <=> D-Glucose + Amylotriose  (cytosol)
   Genes: MODULAR_GAPFILLING

5. Maltodextrin glucosidase (maltotriose), EC 2.4.1.8, 3.2.1.20
   Amylotriose + H2O => D-Glucose + Maltose  (cytosol)
   Genes: MODULAR_GAPFILLING

6. maltohexaose transport via ABC system
   H2O [cytosol] + Maltohexaose [extracellular] + ATP [cytosol] => ADP [cytosol] + H+ [cytosol] + Maltohexaose [cytosol] + Phosphate [cytosol]
   Genes: peg.1915 and peg.1916 and peg.2181

7. Maltotriose transport via ABC system, EC 3.6.3.18
   Amylotriose [extracellular] + H2O [cytosol] + ATP [cytosol] => ADP [cytosol] + Phosphate [cytosol] + H+ [cytosol] + Amylotriose [cytosol]
   Genes: peg.1915 and peg.1916 and peg.2181